iJB785 (BioModels BIOMD0000001083): Terpenoid backbone biosynthesis
Organism: an unnamed organism
10 reactions and 8 genes.
The model assigns no subsystems; reactions are grouped by the KEGG pathway of their KEGG reaction, so a group may be only a fragment of its pathway.

reaction | equation | compartment | EC | gene rule | PMID
DXPS: 1-deoxy-D-xylulose 5-phosphate synthase | Glyceraldehyde 3-phosphate + H+ + Pyruvate → CO2 + 1-deoxy-D-xylulose 5-phosphate | cytosol | 2.2.1.7 | SYNPCC7942_RS02195 | -
DXPRIi: 1-deoxy-D-xylulose reductoisomerase | 1-deoxy-D-xylulose 5-phosphate + H+ + NADPH → 2-C-methyl-D-erythritol 4-phosphate + NADP+ | cytosol | 1.1.1.267 | SYNPCC7942_RS07735 | -
MEPCT: 2-C-methyl-D-erythritol 4-phosphate cytidylyltransferase | 2-C-methyl-D-erythritol 4-phosphate + CTP + H+ → 4-(cytidine 5'-diphospho)-2-C-methyl-D-erythritol + Diphosphate | cytosol | 2.7.7.60 | SYNPCC7942_RS03490 | -
CDPMEK: 4-(cytidine 5'-diphospho)-2-C-methyl-D-erythritol kinase | 4-(cytidine 5'-diphospho)-2-C-methyl-D-erythritol + ATP → 2-phospho-4-(cytidine 5'-diphospho)-2-C-methyl-D-erythritol + ADP + H+ | cytosol | 2.7.1.148 | SYNPCC7942_RS01580 | -
MECDPS: 2-C-methyl-D-erythritol 2,4-cyclodiphosphate synthase | 2-phospho-4-(cytidine 5'-diphospho)-2-C-methyl-D-erythritol → 2-C-methyl-D-erythritol 2,4-cyclodiphosphate + CMP | cytosol | 4.6.1.12 | SYNPCC7942_RS06000 | -
IPDDI: Isopentenyl-diphosphate D-isomerase | Isopentenyl diphosphate ⇌ Dimethylallyl diphosphate | cytosol | 5.3.3.2 | SYNPCC7942_RS09810 | -
DMATT: Dimethylallyltranstransferase | Dimethylallyl diphosphate + Isopentenyl diphosphate → Geranyl diphosphate + Diphosphate | cytosol | 2.5.1.1 | SYNPCC7942_RS04025 | -
GRTT: Geranyltranstransferase | Geranyl diphosphate + Isopentenyl diphosphate → Farnesyl diphosphate + Diphosphate | cytosol | 2.5.1.10 | SYNPCC7942_RS04025 | -
FRTT: Farnesyltranstransferase | Farnesyl diphosphate + Isopentenyl diphosphate → Geranylgeranyl diphosphate + Diphosphate | cytosol | 2.5.1.29 | SYNPCC7942_RS04025 | -
GGDPR: Geranylgeranyl diphosphate reductase | Geranylgeranyl diphosphate + 3 H+ + 3 NADPH → 3 NADP+ + Phytyl diphosphate | cytosol | 1.3.1.83 | SYNPCC7942_RS01965 | -

Genes: SYNPCC7942_RS04025, SYNPCC7942_RS03490, SYNPCC7942_RS01965, SYNPCC7942_RS02195, SYNPCC7942_RS07735, SYNPCC7942_RS01580, SYNPCC7942_RS09810, SYNPCC7942_RS06000